# Cardiolipin Biosynthesis CL(i-14:0/a-13:0/a-17:0/i-16:0) (SMP0060894, PW061844)

Organism: Homo sapiens
Category: Disease

## Summary
Cardiolipin (CL) is an important component of the inner mitochondrial membrane where it constitutes about 20% of the total lipid composition. It is essential for the optimal function of numerous enzymes that are involved in mitochondrial energy metabolism. (Wikipedia) Cardiolipin biosynthesis occurs mainly in the mitochondria, but there also exists an alternative synthesis route for CDP-diacylglycerol that takes place in the endoplasmic reticulum. This second route may supplement this pathway. All membrane-localized enzymes are coloured dark green in the image. First, dihydroxyacetone phosphate (or glycerone phosphate) from glycolysis is used by the cytosolic enzyme glycerol-3-phosphate dehydrogenase [NAD(+)] to synthesize sn-glycerol 3-phosphate. Second, the mitochondrial outer membrane enzyme glycerol-3-phosphate acyltransferase esterifies an acyl-group to the sn-1 position of sn-glycerol 3-phosphate to form 1-acyl-sn-glycerol 3-phosphate (lysophosphatidic acid or LPA). Third, the enzyme 1-acyl-sn-glycerol-3-phosphate acyltransferase converts LPA into phosphatidic acid (PA or 1,2-diacyl-sn-glycerol 3-phosphate) by esterifying an acyl-group to the sn-2 position of the glycerol backbone. PA is then transferred to the inner mitochondrial membrane to continue cardiolipin synthesis. Fourth, magnesium-dependent phosphatidate cytidylyltransferase catalyzes the conversion of PA into CDP-diacylglycerol. Fifth, CDP-diacylglycerol--glycerol-3-phosphate 3-phosphatidyltransferase synthesizes phosphatidylglycerophosphate (PGP). Sixth, phosphatidylglycerophosphatase and protein-tyrosine phosphatase dephosphorylates PGP to form phosphatidylglycerol (PG). Last, cardiolipin synthase catalyzes the synthesis of cardiolipin by transferring a phosphatidyl group from a second CDP-diacylglycerol to PG. It requires a divalent metal cation cofactor. Newly synthesized cardiolipins undergo remodeling, a process carried out by the enzyme tafazzin. A mutated tafazzin gene disrupts this post-synthetic remodeling and causes Barth syndrome (BTHS), an X-linked human disease (PMID: 16973164). BTHS patients seem to lack acyl specificity and consequently, many potential cardiolipin species can exist (PMID: 16226238).

## Proteins
Phosphatidate cytidylyltransferase 2 (CDS2, O95674); Cardiolipin synthase (CRLS1, Q9UJA2); CDP-diacylglycerol--glycerol-3-phosphate 3-phosphatidyltransferase, mitochondrial (PGS1, Q32NB8); Glycerol-3-phosphate acyltransferase 1, mitochondrial (GPAM, Q9HCL2); Glycerol-3-phosphate dehydrogenase [NAD(+)], cytoplasmic (GPD1, P21695); Phosphatidylglycerophosphatase and protein-tyrosine phosphatase 1 (PTPMT1, Q8WUK0); 1-acyl-sn-glycerol-3-phosphate acyltransferase epsilon (AGPAT5, Q9NUQ2)

## Metabolites
Anteisotridecanoyl-CoA; CDP-DG(a-17:0/i-16:0); CDP-DG(i-14:0/a-13:0); CL(i-14:0/a-13:0/a-17:0/i-16:0); Coenzyme A; Cytidine monophosphate; Cytidine triphosphate; Dihydroxyacetone phosphate; Glycerol 3-phosphate; Hydrogen Ion; Isotetradecanoyl-CoA; LPA(i-14:0/0:0); NAD; NADH; PA(i-14:0/a-13:0); PG(i-14:0/a-13:0); PGP(i-14:0/a-13:0); Phosphate; Pyrophosphate; Water

## Reactions
1. NADH + Dihydroxyacetone phosphate + Hydrogen Ion => NAD + Glycerol 3-phosphate; catalysed by Glycerol-3-phosphate dehydrogenase [NAD(+)], cytoplasmic (GPD1)
2. Isotetradecanoyl-CoA + Glycerol 3-phosphate => Coenzyme A + LPA(i-14:0/0:0); catalysed by Glycerol-3-phosphate acyltransferase 1, mitochondrial (GPAM)
3. LPA(i-14:0/0:0) + Anteisotridecanoyl-CoA => Coenzyme A + PA(i-14:0/a-13:0); catalysed by 1-acyl-sn-glycerol-3-phosphate acyltransferase epsilon (AGPAT5)
4. Cytidine triphosphate + PA(i-14:0/a-13:0) => CDP-DG(i-14:0/a-13:0) + Pyrophosphate; catalysed by Phosphatidate cytidylyltransferase 2 (CDS2); EC 2.7.7.41
5. CDP-DG(i-14:0/a-13:0) + Glycerol 3-phosphate => Cytidine monophosphate + PGP(i-14:0/a-13:0); catalysed by CDP-diacylglycerol--glycerol-3-phosphate 3-phosphatidyltransferase, mitochondrial (PGS1); EC 2.7.8.5
6. Water + PGP(i-14:0/a-13:0) => PG(i-14:0/a-13:0) + Phosphate; catalysed by Phosphatidylglycerophosphatase and protein-tyrosine phosphatase 1 (PTPMT1)
7. CDP-DG(a-17:0/i-16:0) + PG(i-14:0/a-13:0) => Cytidine monophosphate + CL(i-14:0/a-13:0/a-17:0/i-16:0); catalysed by Cardiolipin synthase (CRLS1)

## Linked pathways
Glycolysis via Dihydroxyacetone phosphate

## References
PMID 16678169, PMID 21173190, PMID 22409430, PMID 18238778, PMID 16460752, PMID 24549054, PMID 7772607, PMID 14702039, PMID 17974005